RNA polymerase - Pseudomonas ogarae F113
KEGG pathway pfe03020
Organism: Pseudomonas ogarae F113 (Prokaryotes > Bacteria > other Gammaproteobacteria > Pseudomonas)
Projected from a reference pathway through KEGG orthologs, so not all of it need apply to this organism.
Class: Genetic Information Processing > Transcription

## Genes
* rpoB (PSF113_5302): RpoB [K03043; EC 2.7.7.6]
* rpoC (PSF113_5301): RpoC [K03046; EC 2.7.7.6]
* rpoA (PSF113_5271): RpoA [K03040; EC 2.7.7.6]
* rpoZ (PSF113_5771): RpoZ [K03060; EC 2.7.7.6]
